Cardiolipin Biosynthesis CL(a-13:0/i-21:0/i-12:0/i-16:0)[rac] (SMP0482012)

Organism: Homo sapiens
Category: Metabolite Pathway / Metabolic

Summary
Cardiolipin (CL) is an important component of the inner mitochondrial membrane where it constitutes about 20% of the total lipid composition. It is essential for the optimal function of numerous enzymes that are involved in mitochondrial energy metabolism (Wikipedia). Cardiolipin biosynthesis occurs mainly in the mitochondria, but there also exists an alternative synthesis route for CDP-diacylglycerol that takes place in the endoplasmic reticulum. This second route may supplement this pathway. All membrane-localized enzymes are coloured dark green in the image. First, dihydroxyacetone phosphate (or glycerone phosphate) from glycolysis is used by the cytosolic enzyme glycerol-3-phosphate dehydrogenase [NAD(+)] to synthesize sn-glycerol 3-phosphate. Second, the mitochondrial outer membrane enzyme glycerol-3-phosphate acyltransferase esterifies an acyl-group to the sn-1 position of sn-glycerol 3-phosphate to form 1-acyl-sn-glycerol 3-phosphate (lysophosphatidic acid or LPA). Third, the enzyme 1-acyl-sn-glycerol-3-phosphate acyltransferase converts LPA into phosphatidic acid (PA or 1,2-diacyl-sn-glycerol 3-phosphate) by esterifying an acyl-group to the sn-2 position of the glycerol backbone. PA is then transferred to the inner mitochondrial membrane to continue cardiolipin synthesis. Fourth, magnesium-dependent phosphatidate cytidylyltransferase catalyzes the conversion of PA into CDP-diacylglycerol. Fifth, CDP-diacylglycerol--glycerol-3-phosphate 3-phosphatidyltransferase synthesizes phosphatidylglycerophosphate (PGP). Sixth, phosphatidylglycerophosphatase and protein-tyrosine phosphatase dephosphorylates PGP to form phosphatidylglycerol (PG). Last, cardiolipin synthase catalyzes the synthesis of cardiolipin by transferring a phosphatidyl group from a second CDP-diacylglycerol to PG. It requires a divalent metal cation cofactor.

Reactions among these elements
1. Dihydroxyacetone phosphate + NADH => Glycerol 3-phosphate + NAD; catalyst: Glycerol-3-phosphate dehydrogenase [NAD(+)], cytoplasmic (GPD1)
2. Anteisotridecanoyl-CoA + Glycerol 3-phosphate => Coenzyme A + LysoPA(a-13:0/0:0); catalyst: Glycerol-3-phosphate acyltransferase (GPAM)
3. LysoPA(a-13:0/0:0) + Isoheneicosanoyl-CoA => PA(a-13:0/i-21:0) + Coenzyme A; catalyst: 1-Acyl-sn-glycerol-3-phosphate acyltransferase epsilon (AGPAT5)
4. Cytidine triphosphate + PA(a-13:0/i-21:0) => Pyrophosphate + CDP-DG(a-13:0/i-21:0); catalyst: Phosphatidate cytidylyltransferase 2 (CDS2)
5. CDP-DG(a-13:0/i-21:0) + Glycerol 3-phosphate => PGP(a-13:0/i-21:0) + Cytidine monophosphate; catalyst: CDP-diacylglycerol--glycerol-3-phosphate 3-phosphatidyltransferase, mitochondrial (PGS1)

Proteins
Glycerol-3-phosphate dehydrogenase [NAD(+)], cytoplasmic (GPD1, P21695); 1-Acyl-sn-glycerol-3-phosphate acyltransferase epsilon (AGPAT5, Q9NUQ2); Phosphatidate cytidylyltransferase 2 (CDS2, O95674); CDP-diacylglycerol--glycerol-3-phosphate 3-phosphatidyltransferase, mitochondrial (PGS1, Q32NB8); Phosphatidylglycerophosphatase and protein-tyrosine phosphatase 1 (PTPMT1, Q8WUK0); Cardiolipin synthase (CRLS1, Q9UJA2); Glycerol-3-phosphate acyltransferase

Genes in the diagram
GPAM

Metabolites
Anteisotridecanoyl-CoA; CDP-DG(a-13:0/i-21:0); CDP-DG(i-12:0/i-16:0); Coenzyme A; Cytidine monophosphate; Cytidine triphosphate; Dihydroxyacetone phosphate; Glycerol 3-phosphate; Hydrogen Ion; Isoheneicosanoyl-CoA; LysoPA(a-13:0/0:0); NAD; NADH; PA(a-13:0/i-21:0); PG(16:0/16:0); PGP(a-13:0/i-21:0); Phosphate; Pyrophosphate; Water

References
PMID 16678169, PMID 21173190, PMID 22409430, PMID 16460752, PMID 18238778, PMID 24549054, PMID 7772607, PMID 14702039, PMID 17974005